Pathway: Quorum sensing - Helicobacter pylori BM012S
KEGG pathway hez02024
Organism: Helicobacter pylori BM012S (Prokaryotes > Bacteria > Campylobacterota > Helicobacter)
Genes are placed on KEGG's reference pathway by orthology. The organism may not use every step.
Class: Cellular Processes > Cellular community - prokaryotes

Quorum sensing (QS) is a regulatory system that allows bacteria to share information about cell density and adjust gene expression accordingly. All QS bacteria produce and release chemical signal molecules called autoinducers (AIs) that increase in concentration as a function of cell density. The most commonly studied AIs belong to one of the following three categories: acylated homoserine lactones, also referred to as AI-1, used by Gram-negative bacteria; peptide signals, used by Gram-positive bacteria; and AI-2, used by both Gram-negative and Gram-positive bacteria. QS can be divided into at least 4 steps: production of AIs by the bacterial cell; release of AIs, either actively or passively, into the surrounding environment; recognition of AIs by specific receptors; and leading to changes in gene regulation once they exceed a threshold concentration. The processes controlled by QS include virulence, competence, conjugation, antibiotic production, motility, sporulation, and biofilm formation.

Interactions and regulation (reference wiring, genes placed by orthology):
- U064_0449 [luxS] is linked to R-THMF (relation type not given).

Genes:
- U064_0449: S-ribosylhomocysteine lyase [K07173; EC 4.4.1.21]
- U064_0325: Anthranilate synthase, aminase component [K01657; EC 4.1.3.27]
- U064_0326: Anthranilate synthase, amidotransferase component [K01658; EC 4.1.3.27]
- U064_0474: 2-keto-3-deoxy-D-arabino-heptulosonate-7-phosphate synthase II [K01626; EC 2.5.1.54]
- U064_1110: GTP cyclohydrolase II [K01497; EC 3.5.4.25]
- U064_1530: Diaminohydroxyphosphoribosylaminopyrimidine deaminase [K11752; EC 3.5.4.26, 1.1.1.193]
- U064_1476: Inner membrane protein translocase component YidC [K03217]
- U064_0149: Preprotein translocase subunit SecE [K03073]
- U064_0352: Preprotein translocase subunit SecG [K03075]
- U064_0310: Preprotein translocase secY subunit [K03076]
- U064_1583: Preprotein translocase subunit YajC [K03210]
- U064_1095: preprotein translocase subunit SecA [K03070; EC 7.4.2.8]
- U064_1072: Alpha subunit of Signal recognition particle receptor protein FtsY [K03110]
- U064_0200: Signal recognition particle [K03106; EC 3.6.5.4]
